Histidine metabolism in an organism or community that the file does not name
Subsystem of Unified Creole Potato Metabolic Model (oquinterol/GEMs-Phureja-Creole), a genome-scale metabolic model of an organism or community that the file does not name. It holds 10 reactions and 9 genes.
The model file names no subsystems; reactions are grouped by the subsystem or pathway that their identifiers have in BiGG, VMH, KEGG or MetaCyc, so a group may be only a fragment of its pathway.

- PPi + H+ + Phosphoribosyl-ATP <-> ATP + PRPP in the d0. 1-(5-Phospho-D-ribosyl)-ATP:pyrophosphate phosphoribosyl-transferase (EC 2.4.2.17), no gene assigned.
- 2-Oxoglutarate + L-histidinol-phosphate <-> L-Glutamate + imidazole acetol-phosphate in the d0. 5-Amino-2-oxopentanoate:2-oxoglutarate aminotransferase (EC 2.6.1.9), encoded by g182592.t1 or g183190.t1 or g48991.t1.
- L-Glutamate [d0] + 2 H+ [d0] + D-erythro-imidazol-glycerol-phosphate [d0] + AICAR [d0] + H+ [cytosol] <-> L-Glutamine [d0] + phosphoribulosylformimino-AICAR-phosphate [d0]. Imidazole-glycerol-3-phosphate synthase (EC 2.4.2.-, 4.1.3.-, 4.3.2.10), no gene assigned.
- H+ [d0] + phosphoribosylformiminoaicar-phosphate [d0] + H+ [cytosol] <-> phosphoribulosylformimino-AICAR-phosphate [d0]. N-(5'-Phospho-D-ribosylformimino)-5-amino-1- (EC 5.3.1.16), encoded by g86952.t1.
- D-erythro-imidazol-glycerol-phosphate <-> H2O + imidazole acetol-phosphate in the d0. D-erythro-1-(Imidazol-4-yl)glycerol 3-phosphate hydro-lyase (EC 4.2.1.19), encoded by g158425.t1.
- H2O + Phosphoribosyl-ATP <-> PPi + 2 H+ + Phosphoribosyl-AMP in the d0. Phosphoribosyl-ATP pyrophosphohydrolase (EC 3.6.1.31), no gene assigned.
- H2O + Phosphoribosyl-AMP <-> phosphoribosylformiminoaicar-phosphate in the d0. 1-(5-phospho-D-ribosyl)-AMP 1,6-hydrolase (EC 3.5.4.19), no gene assigned.
- H2O + L-histidinol-phosphate <-> Phosphate + L-Histidinol in the d0. HISTIDPHOS-RXN (EC 3.1.3.15), encoded by g177775.t1 or g24350.t1.
- NAD + L-Histidinol <-> NADH + H+ + L-Histidinal in the d0. L-Histidinol:NAD+ oxidoreductase (EC 1.1.1.23), encoded by g32029.t1 or g32031.t1.
- H2O + NAD + L-Histidinal <-> NADH + 2 H+ + L-Histidine in the d0. L-Histidinal:NAD+ oxidoreductase (EC 1.1.1.23), encoded by g32029.t1 or g32031.t1.